Biotin metabolism in Dorea longicatena 2 (metagenomic species pangenome msp_0530)
Subsystem of Gut microbiome atlas model msp_0530, a genome-scale metabolic model of Dorea longicatena 2 (metagenomic species pangenome msp_0530). It holds 3 reactions.
The model file names no subsystems; reactions are grouped by the subsystem or pathway that their identifiers have in BiGG, VMH, KEGG or MetaCyc, so a group may be only a fragment of its pathway.

reaction | equation | compartment | EC | gene rule | PMID
Biotin:CoA ligase (AMP-forming) | PPi + Biotinyl-5-AMP => ATP + H+ + BIOT | cytosol | 6.2.1.11, 6.3.4.9, 6.3.4.10, 6.3.4.11, 6.3.4.15 | - | -
7,8-Diaminononanoate:carbon-dioxide cyclo-ligase | ATP + CO2 + 7-8-Diaminononanoate => ADP + Phosphate + 3 H+ + Dethiobiotin | cytosol | 6.3.3.3 | - | -
Biotinyl-5'-AMP:apo-[carboxylase] ligase (AMP-forming) | Biotinyl-5-AMP + Apo-[carboxylase] => AMP + Holo-[carboxylase] | cytosol | 6.3.4.9, 6.3.4.10, 6.3.4.11, 6.3.4.15 | - | -